Purine catabolism in Clostridioides difficile CIP 107932
Subsystem of AGORA2 Clostridioides difficile CIP 107932, a genome-scale metabolic model of Clostridioides difficile CIP 107932, version 2.01. It holds 16 reactions and 27 genes.

1. 5aizc decarboxylase, EC 4.1.1.21
   5-amino-1-(5-phospho-D-ribosyl)imidazole-4-carboxylate + proton => 5-amino-1-(5-phospho-D-ribosyl)imidazole + Carbon dioxide  (cytosol)
   Genes: (EAA_RS0201320 and unknown gene) or EAA_RS0201320
   MetaNetX MNXR81638

2. 5-Hydroxyisourate amidohydrolase
   5-Hydroxyisourate + Water <=> 5-Hydroxy-2-oxo-4-ureido-2,5-dihydro-1H-imidazole-5-carboxylate + proton  (cytosol)
   Genes: WP_009892288.1 or KNZ77_RS07485 [WP_003436747.1] or EAA_RS0207425

3. 2-oxo-4-hydroxy-4-carboxy-5-ureidoimidazoline decarboxylase, EC 4.1.1.97
   5-Hydroxy-2-oxo-4-ureido-2,5-dihydro-1H-imidazole-5-carboxylate + proton => Allantoin + Carbon dioxide  (cytosol)
   Genes: WP_009893631.1
   MetaNetX MNXR81788

4. Adenosine Deaminase, EC 3.5.4.4
   Adenosine + Water + proton => Inosine + Ammonium  (cytosol)
   Genes: EAA_RS0208930 or WP_009889699.1
   Rhea 24411; KEGG R01560; MetaNetX MNXR95432

5. Purine-Nucleoside Phosphorylase (Inosine), EC 2.4.2.1, 2.4.2.15
   Inosine + hydrogenphosphate <=> Hypoxanthine + alpha-D-Ribose 1-phosphate  (cytosol)
   Genes: EAA_RS0205805 or KNZ77_RS05985 [WP_009888977.1] or nadC [WP_004454666.1]
   Rhea 27649; KEGG R01863; MetaNetX MNXR103347

6. Purine-Nucleoside Phosphorylase (Deoxyinosine), EC 2.4.2.1, 2.4.2.4
   Deoxyinosine + hydrogenphosphate <=> 2-Deoxy-D-ribose 1-phosphate + Hypoxanthine  (cytosol)
   Genes: EAA_RS0205805 or KNZ77_RS05985 [WP_009888977.1]
   Rhea 27753; KEGG R02748; MetaNetX MNXR103348

7. Purine-Nucleoside Phosphorylase (Deoxyadenosine), EC 2.4.2.1
   2-deoxyadenosine + hydrogenphosphate <=> 2-Deoxy-D-ribose 1-phosphate + Adenine  (cytosol)
   Genes: EAA_RS0205805 or KNZ77_RS05985 [WP_009888977.1]
   Rhea 27745; KEGG R02557; MetaNetX MNXR103344

8. Purine-Nucleoside Phosphorylase (Deoxyguanosine), EC 2.4.2.1, 2.4.2.4
   Deoxyguanosine + hydrogenphosphate <=> 2-Deoxy-D-ribose 1-phosphate + Guanine  (cytosol)
   Genes: EAA_RS0205805 or KNZ77_RS05985 [WP_009888977.1]
   Rhea 27741; KEGG R01969; MetaNetX MNXR103346

9. Guanine Deaminase, EC 3.5.4.3
   Guanine + Water + proton => Ammonium + Xanthine  (cytosol)
   Genes: (EAA_RS0208500 or EAA_RS0215920 or EAA_RS0210400) or (EAA_RS0208930 or WP_009889699.1)
   Rhea 14668; KEGG R01676; MetaNetX MNXR100464

10. xanthine phosphoribosyltransferase, EC 2.4.2.22, 2.4.2.8
   5-Phospho-alpha-D-ribose 1-diphosphate + Xanthine => Diphosphate + Xanthosine 5-phosphate  (cytosol)
   Genes: (EAA_RS0216230 or EAA_RS0213490) or (EAA_RS0211620 or KNZ77_RS11435 [WP_004454633.1])
   KEGG R02142; MetaNetX MNXR105243

11. Xanthine:NAD+ Oxidoreductase, EC 1.17.1.4
   Water + Nicotinamide adenine dinucleotide + Xanthine => proton + Nicotinamide adenine dinucleotide - reduced + Urate  (cytosol)
   Genes: (EAA_RS0210390 or EAA_RS0210360) and (EAA_RS0215895 or EAA_RS0210430) and (EAA_RS0210395 or EAA_RS0210435 or EAA_RS0215895)
   MetaNetX MNXR5348

12. Urate-3-ribonucleoside:orthophosphate D-ribosyltransferase
   hydrogenphosphate + Urate-3-ribonucleoside <=> alpha-D-Ribose 1-phosphate + Urate  (cytosol)
   Genes: WP_009892935.1 or EAA_RS0205810

13. Purine nucleoside:orthophosphate ribosyltransferase
   Nebularine + hydrogenphosphate <=> Purine + alpha-D-Ribose 1-phosphate  (cytosol)
   Genes: KNZ77_RS05985 [WP_009888977.1]

14. Purine-Nucleoside Phosphorylase (Guanosine), EC 2.4.2.1, 2.4.2.15
   Guanosine + hydrogenphosphate <=> Guanine + alpha-D-Ribose 1-phosphate  (cytosol)
   Genes: EAA_RS0205805 or KNZ77_RS05985 [WP_009888977.1] or nadC [WP_004454666.1]
   Rhea 13236; KEGG R02147; MetaNetX MNXR103345

15. adenosine hydrolase, EC 3.2.2.8
   Adenosine + Water => Adenine + D-ribose  (cytosol)
   Genes: WP_009889571.1
   MetaNetX MNXR68287

16. 5-Nucleotidase (IMP), EC 3.1.3.5, 3.1.3.99
   Water + IMP => Inosine + hydrogenphosphate  (cytosol)
   Genes: EAA_RS0212705
   Rhea 27721; KEGG R01126; MetaNetX MNXR102030